Glycerophospholipid metabolism in Anaerococcus hydrogenalis DSM 7454
Subsystem of AGORA 1.03 Anaerococcus hydrogenalis DSM 7454, a genome-scale metabolic model of Anaerococcus hydrogenalis DSM 7454. It holds 127 reactions and 19 genes.

1. Glycerophosphodiester Phosphodiesterase (Glycerophosphocholine), EC 3.1.4.2, 3.1.4.46
   sn-Glycero-3-phosphocholine + H2O => Choline + Glycerol 3-phosphate + H+  (cytosol)
   Genes: 561177.4.peg.1888

2. glycerol-3-phosphate acyltransferase (C12:0), EC 2.3.1.15
   Dodecanoyl-ACP (n-C12:0ACP) + Glycerol 3-phosphate => 1-acyl-sn-glycerol 3-phosphate(2-) + acyl carrier protein  (cytosol)
   Genes: 561177.4.peg.182 and 561177.4.peg.708

3. 1-tetradecanoyl-sn-glycerol 3-phosphate O-acyltransferase (n-C12:0), EC 2.3.1.51
   1-acyl-sn-glycerol 3-phosphate(2-) + Dodecanoyl-ACP (n-C12:0ACP) => acyl carrier protein + 1,2-didodecanoyl-sn-glycerol 3-phosphate  (cytosol)
   Genes: 561177.4.peg.582

4. CDP-diacylglycerol synthetase (n-C12:0), EC 2.7.7.41
   CTP + H+ + 1,2-didodecanoyl-sn-glycerol 3-phosphate => CDP-1,2-didodecanoylglycerol + Diphosphate  (cytosol)
   Genes: 561177.4.peg.1378

5. Phosphatidylglycerol synthase (n-C12:0), EC 2.7.8.5
   CDP-1,2-didodecanoylglycerol + Glycerol 3-phosphate => CMP + H+ + Phosphatidylglycerophosphate (didodecanoyl, n-C12:0)  (cytosol)
   Genes: 561177.4.peg.1007

6. phosphatidylglycerol phosphate phosphatase (n-C14:0), EC 3.1.3.27
   H2O + Phosphatidylglycerophosphate (didodecanoyl, n-C12:0) => Phosphatidylglycerol (didodecanoyl, n-C12:0) + phosphate  (cytosol)
   Genes: 561177.4.peg.225

7. Lysophospholipase L1 (2-acylglycerophosphotidate, n-C12:0)
   1-acyl-sn-glycerol 3-phosphate(2-) + H2O => laurate + Glycerol 3-phosphate + H+  (cytosol)
   Genes: 561177.4.peg.1508 or 561177.4.peg.524

8. glycerol-3-phosphate acyltransferase (C14:0), EC 2.3.1.15
   Glycerol 3-phosphate + Myristoyl-ACP (n-C14:0ACP) => 1-tetradecanoyl-sn-glycerol 3-phosphate + acyl carrier protein  (cytosol)
   Genes: 561177.4.peg.182 and 561177.4.peg.708

9. myristoyl-1-acylglycerol-3-phosphate O-acyltransferase
   1-tetradecanoyl-sn-glycerol 3-phosphate + Tetradecanoyl-CoA (n-C14:0CoA) => CoA + 1,2-ditetradecanoyl-sn-glycerol 3-phosphate  (cytosol)
   Genes: 561177.4.peg.582

10. CDP-diacylglycerol synthetase (n-C14:0), EC 2.7.7.41
   CTP + H+ + 1,2-ditetradecanoyl-sn-glycerol 3-phosphate => CDP-1,2-ditetradecanoylglycerol + Diphosphate  (cytosol)
   Genes: 561177.4.peg.1378

11. Phosphatidylglycerol synthase (n-C14:0)
   CDP-1,2-ditetradecanoylglycerol + Glycerol 3-phosphate => CMP + H+ + Phosphatidylglycerophosphate (ditetradecanoyl, n-C14:0)  (cytosol)
   Genes: 561177.4.peg.1007

12. phosphatidylglycerol phosphate phosphatase (n-C14:0)
   H2O + Phosphatidylglycerophosphate (ditetradecanoyl, n-C14:0) => Phosphatidylglycerol (ditetradecanoyl, n-C14:0) + phosphate  (cytosol)
   Genes: 561177.4.peg.225

13. myristoyl-cardiolipin synthase
   2 Phosphatidylglycerol (ditetradecanoyl, n-C14:0) <=> cardiolipin (tetratetradecanoyl, n-C14:0) + Glycerol  (cytosol)
   Genes: 561177.4.peg.810

14. palmitoyl-cardiolipin synthase
   2 Phosphatidylglycerol (dihexadecanoyl, n-C16:0) <=> cardiolipin (tetrahexadecanoyl, n-C16:0) + Glycerol  (cytosol)
   Genes: 561177.4.peg.810

15. stearoyl-cardiolipin synthase
   2 Phosphatidylglycerol (dioctadecanoyl, n-C18:0) <=> cardiolipin (tetraoctadecanoyl, n-C18:0) + Glycerol  (cytosol)
   Genes: 561177.4.peg.810

16. anteisopentadecanoyl-cardiolipin synthase
   2 Phosphatidylglycerol (12-methyl-tetradecanoyl, anteiso-C15) <=> cardiolipin (12-methyl-tetradecanoyl, anteiso-C15) + Glycerol  (cytosol)
   Genes: 561177.4.peg.810

17. anteisoheptadecanoyl-cardiolipin synthase
   2 Phosphatidylglycerol (14-methyl-hexadecanoyl, anteiso-C17) <=> cardiolipin (14-methyl-hexadecanoyl, anteiso-C17) + Glycerol  (cytosol)
   Genes: 561177.4.peg.810

18. isotetradecanoyl-cardiolipin synthase
   2 Phosphatidylglycerol (12-methyltridecanoyl, iso-C14) <=> cardiolipin (12-methyl-tridecanoyl, iso-C14) + Glycerol  (cytosol)
   Genes: 561177.4.peg.810

19. isopentadecanoyl-cardiolipin synthase
   2 Phosphatidylglycerol (13-methyltetradecanoyl, iso-C15) <=> cardiolipin (13-methyl-tetradecanoyl, iso-C15) + Glycerol  (cytosol)
   Genes: 561177.4.peg.810

20. isohexadecanoyl-cardiolipin synthase
   2 Phosphatidylglycerol (14-methylpentadecanoyl, iso-C16) <=> cardiolipin (14-methyl-pentadecanoyl, iso-C16) + Glycerol  (cytosol)
   Genes: 561177.4.peg.810

21. isoheptadecanoyl-cardiolipin synthase
   2 Phosphatidylglycerol (15-methyl-hexadecanoyl, iso-C17) <=> cardiolipin (15-methyl-hexadecanoyl, iso-C17) + Glycerol  (cytosol)
   Genes: 561177.4.peg.810

22. Glycerol dehydrogenase, EC 1.1.1.6
   Glycerol + NAD+ => glycerone + H+ + NADH  (cytosol)
   Genes: 561177.4.peg.942

23. Glycerol Kinase, EC 2.7.1.30
   ATP + Glycerol => ADP + Glycerol 3-phosphate + H+  (cytosol)
   Genes: 561177.4.peg.1143 or (561177.4.peg.1680 and 561177.4.peg.1681 and 561177.4.peg.1682)

24. glycerol-3-phosphate acyltransferase (C14:1), EC 2.3.1.15
   Glycerol 3-phosphate + cis-tetradec-7-enoyl-[acyl-carrier protein] (n-C14:1) => 1-tetradec-7-enoyl-sn-glycerol 3-phosphate + acyl carrier protein  (cytosol)
   Genes: 561177.4.peg.182 and 561177.4.peg.708

25. 1-tetradec-7-enoyl-sn-glycerol 3-phosphate O-acyltransferase (n-C14:1), EC 2.3.1.51
   1-tetradec-7-enoyl-sn-glycerol 3-phosphate + cis-tetradec-7-enoyl-[acyl-carrier protein] (n-C14:1) => acyl carrier protein + 1,2-ditetradec-7-enoyl-sn-glycerol 3-phosphate  (cytosol)
   Genes: 561177.4.peg.582

26. CDP-diacylglycerol synthetase (n-C14:1), EC 2.7.7.41
   CTP + H+ + 1,2-ditetradec-7-enoyl-sn-glycerol 3-phosphate => CDP-1,2-ditetradec-7-enoylglycerol + Diphosphate  (cytosol)
   Genes: 561177.4.peg.1378

27. Phosphatidylglycerol synthase (n-C14:1)
   CDP-1,2-ditetradec-7-enoylglycerol + Glycerol 3-phosphate => CMP + H+ + Phosphatidylglycerophosphate (ditetradec-7-enoyl, n-C14:1)  (cytosol)
   Genes: 561177.4.peg.1007

28. phosphatidylglycerol phosphate phosphatase (n-C14:1)
   H2O + Phosphatidylglycerophosphate (ditetradec-7-enoyl, n-C14:1) => Phosphatidylglycerol (ditetradec-7-enoyl, n-C14:1) + phosphate  (cytosol)
   Genes: 561177.4.peg.225

29. Lysophospholipase L1 (2-acylglycerophosphotidate, n-C14:1)
   1-tetradec-7-enoyl-sn-glycerol 3-phosphate + H2O => Glycerol 3-phosphate + H+ + tetradecenoate (n-C14:1)  (cytosol)
   Genes: 561177.4.peg.1508 or 561177.4.peg.524

30. glycerol-3-phosphate acyltransferase (C16:0), EC 2.3.1.15
   Glycerol 3-phosphate + Palmitoyl-ACP (n-C16:0ACP) => 1-hexadecanoyl-sn-glycerol 3-phosphate + acyl carrier protein  (cytosol)
   Genes: 561177.4.peg.182 and 561177.4.peg.708

31. palmitoyl-1-acylglycerol-3-phosphate O-acyltransferase
   1-hexadecanoyl-sn-glycerol 3-phosphate + Palmitoyl-CoA (n-C16:0CoA) => CoA + 1,2-dihexadecanoyl-sn-glycerol 3-phosphate  (cytosol)
   Genes: 561177.4.peg.582

32. CDP-diacylglycerol synthetase (n-C16:0), EC 2.7.7.41
   CTP + H+ + 1,2-dihexadecanoyl-sn-glycerol 3-phosphate => CDP-1,2-dihexadecanoylglycerol + Diphosphate  (cytosol)
   Genes: 561177.4.peg.1378

33. Phosphatidylglycerol synthase (n-C16:0), EC 2.7.8.5
   CDP-1,2-dihexadecanoylglycerol + Glycerol 3-phosphate => CMP + H+ + Phosphatidylglycerophosphate (dihexadecanoyl, n-C16:0)  (cytosol)
   Genes: 561177.4.peg.1007

34. phosphatidylglycerol phosphate phosphatase (n-C16:0), EC 3.1.3.27
   H2O + Phosphatidylglycerophosphate (dihexadecanoyl, n-C16:0) => Phosphatidylglycerol (dihexadecanoyl, n-C16:0) + phosphate  (cytosol)
   Genes: 561177.4.peg.225

35. 1-hexadecanoyl-sn-glycerol 3-phosphate O-acyltransferase (n-C16:0), EC 2.3.1.51
   1-hexadecanoyl-sn-glycerol 3-phosphate + Palmitoyl-ACP (n-C16:0ACP) => acyl carrier protein + 1,2-dihexadecanoyl-sn-glycerol 3-phosphate  (cytosol)
   Genes: 561177.4.peg.582

36. Lysophospholipase L1 (2-acylglycerophosphotidate, n-C16:0)
   1-hexadecanoyl-sn-glycerol 3-phosphate + H2O => Glycerol 3-phosphate + H+ + Hexadecanoate (n-C16:0)  (cytosol)
   Genes: 561177.4.peg.1508 or 561177.4.peg.524

37. glycerol-3-phosphate acyltransferase (C16:1), EC 2.3.1.15
   Glycerol 3-phosphate + cis-hexadec-9-enoyl-[acyl-carrier protein] (n-C16:1) => 1-hexadec-9-enoyl-sn-glycerol 3-phosphate + acyl carrier protein  (cytosol)
   Genes: 561177.4.peg.182 and 561177.4.peg.708

38. 1-hexadec-7-enoyl-sn-glycerol 3-phosphate O-acyltransferase (n-C16:1), EC 2.3.1.51
   1-hexadec-9-enoyl-sn-glycerol 3-phosphate + cis-hexadec-9-enoyl-[acyl-carrier protein] (n-C16:1) => acyl carrier protein + 1,2-dihexadec-9-enoyl-sn-glycerol 3-phosphate  (cytosol)
   Genes: 561177.4.peg.582

39. CDP-diacylglycerol synthetase (n-C16:1), EC 2.7.7.41
   CTP + H+ + 1,2-dihexadec-9-enoyl-sn-glycerol 3-phosphate => CDP-1,2-dihexadec-9-enoylglycerol + Diphosphate  (cytosol)
   Genes: 561177.4.peg.1378

40. Phosphatidylglycerol synthase (n-C16:1), EC 2.7.8.5
   CDP-1,2-dihexadec-9-enoylglycerol + Glycerol 3-phosphate => CMP + H+ + Phosphatidylglycerophosphate (dihexadec-9-enoyl, n-C16:1)  (cytosol)
   Genes: 561177.4.peg.1007

41. phosphatidylglycerol phosphate phosphatase (n-C16:1), EC 3.1.3.27
   H2O + Phosphatidylglycerophosphate (dihexadec-9-enoyl, n-C16:1) => Phosphatidylglycerol (dihexadec-9-enoyl, n-C16:1) + phosphate  (cytosol)
   Genes: 561177.4.peg.225

42. Lysophospholipase L1 (2-acylglycerophosphotidate, n-C16:1)
   1-hexadec-9-enoyl-sn-glycerol 3-phosphate + H2O => Glycerol 3-phosphate + H+ + Hexadecenoate (n-C16:1)  (cytosol)
   Genes: 561177.4.peg.1508 or 561177.4.peg.524

43. glycerol-3-phosphate acyltransferase (C18:0), EC 2.3.1.15
   Glycerol 3-phosphate + Octadecanoyl-ACP (n-C18:0ACP) => 1-octadecanoyl-sn-glycerol 3-phosphate + acyl carrier protein  (cytosol)
   Genes: 561177.4.peg.182 and 561177.4.peg.708

44. stearoyl-1-acylglycerol-3-phosphate O-acyltransferase
   1-octadecanoyl-sn-glycerol 3-phosphate + Stearoyl-CoA (n-C18:0CoA) => CoA + 1,2-dioctadecanoyl-sn-glycerol 3-phosphate  (cytosol)
   Genes: 561177.4.peg.582

45. CDP-diacylglycerol synthetase (n-C18:0), EC 2.7.7.41
   CTP + H+ + 1,2-dioctadecanoyl-sn-glycerol 3-phosphate => CDP-1,2-dioctadecanoylglycerol + Diphosphate  (cytosol)
   Genes: 561177.4.peg.1378

46. Phosphatidylglycerol synthase (n-C18:0), EC 2.7.8.5
   CDP-1,2-dioctadecanoylglycerol + Glycerol 3-phosphate => CMP + H+ + Phosphatidylglycerophosphate (dioctadecanoyl, n-C18:0)  (cytosol)
   Genes: 561177.4.peg.1007

47. phosphatidylglycerol phosphate phosphatase (n-C18:0), EC 3.1.3.27
   H2O + Phosphatidylglycerophosphate (dioctadecanoyl, n-C18:0) => Phosphatidylglycerol (dioctadecanoyl, n-C18:0) + phosphate  (cytosol)
   Genes: 561177.4.peg.225

48. 1-octadecanoyl-sn-glycerol 3-phosphate O-acyltransferase (n-C18:0), EC 2.3.1.51
   1-octadecanoyl-sn-glycerol 3-phosphate + Octadecanoyl-ACP (n-C18:0ACP) => acyl carrier protein + 1,2-dioctadecanoyl-sn-glycerol 3-phosphate  (cytosol)
   Genes: 561177.4.peg.582

49. Lysophospholipase L1 (2-acylglycerophosphotidate, n-C18:0)
   1-octadecanoyl-sn-glycerol 3-phosphate + H2O => Glycerol 3-phosphate + H+ + octadecanoate (n-C18:0)  (cytosol)
   Genes: 561177.4.peg.1508 or 561177.4.peg.524

50. glycerol-3-phosphate acyltransferase (C18:1), EC 2.3.1.15
   Glycerol 3-phosphate + cis-octadec-11-enoyl-[acyl-carrier protein] (n-C18:1) => 1-octadec-11-enoyl-sn-glycerol 3-phosphate + acyl carrier protein  (cytosol)
   Genes: 561177.4.peg.182 and 561177.4.peg.708

51. 1-octadec-7-enoyl-sn-glycerol 3-phosphate O-acyltransferase (n-C18:1), EC 2.3.1.51
   1-octadec-11-enoyl-sn-glycerol 3-phosphate + cis-octadec-11-enoyl-[acyl-carrier protein] (n-C18:1) => acyl carrier protein + 1,2-dioctadec-11-enoyl-sn-glycerol 3-phosphate  (cytosol)
   Genes: 561177.4.peg.582

52. CDP-diacylglycerol synthetase (n-C18:1), EC 2.7.7.41
   CTP + H+ + 1,2-dioctadec-11-enoyl-sn-glycerol 3-phosphate => CDP-1,2-dioctadec-11-enoylglycerol + Diphosphate  (cytosol)
   Genes: 561177.4.peg.1378

53. Phosphatidylglycerol synthase (n-C18:1), EC 2.7.8.5
   CDP-1,2-dioctadec-11-enoylglycerol + Glycerol 3-phosphate => CMP + H+ + Phosphatidylglycerophosphate (dioctadec-11-enoyl, n-C18:1)  (cytosol)
   Genes: 561177.4.peg.1007

54. phosphatidylglycerol phosphate phosphatase (n-C18:1), EC 3.1.3.27
   H2O + Phosphatidylglycerophosphate (dioctadec-11-enoyl, n-C18:1) => Phosphatidylglycerol (dioctadec-11-enoyl, n-C18:1) + phosphate  (cytosol)
   Genes: 561177.4.peg.225

55. Lysophospholipase L1 (2-acylglycerophosphotidate, n-C18:1)
   1-octadec-11-enoyl-sn-glycerol 3-phosphate + H2O => Glycerol 3-phosphate + H+ + octadecenoate (n-C18:1)  (cytosol)
   Genes: 561177.4.peg.1508 or 561177.4.peg.524

56. anteisopentadecanoyl-glycerol-3-phosphate O-acyltransferase
   fa4coa,Anteiso-C15:0 CoA Anteisopentadecanoyl-CoA + Glycerol 3-phosphate + H+ => 1-anteisopentadecanoyl-sn-glycerol 3-phosphate (12-methyl-tetradecanoyl, anteiso-C15) + CoA  (cytosol)
   Genes: 561177.4.peg.182 and 561177.4.peg.708

57. anteisopentadecanoyl-1-acylglycerol-3-phosphate O-acyltransferase
   1-anteisopentadecanoyl-sn-glycerol 3-phosphate (12-methyl-tetradecanoyl, anteiso-C15) + fa4coa,Anteiso-C15:0 CoA Anteisopentadecanoyl-CoA => CoA + H+ + 1,2-dianteisopentadecanoyl-sn-glycerol 3-phosphate (12-methyl-tetradecanoyl, anteiso-C15)  (cytosol)
   Genes: 561177.4.peg.582

58. anteisopentadecanoyl-phosphatidate cytidylyltransferase
   CTP + H+ + 1,2-dianteisopentadecanoyl-sn-glycerol 3-phosphate (12-methyl-tetradecanoyl, anteiso-C15) => CDP-1,2-dianteisopentadecanoylglycerol (12-methyl-tetradecanoyl, anteiso-C15) + Diphosphate  (cytosol)
   Genes: 561177.4.peg.1378

59. anteisopentadecanoyl-CDPdiacylglycerolsn-glycerol-3-phosphate 3-phosphatidyltransferase
   CDP-1,2-dianteisopentadecanoylglycerol (12-methyl-tetradecanoyl, anteiso-C15) + Glycerol 3-phosphate => CMP + H+ + Phosphatidylglycerophosphate (12-methyl-tetradecanoyl, anteiso-C15)  (cytosol)
   Genes: 561177.4.peg.1007

60. anteisopentadecanoyl-Phosphatidylglycerophosphate phosphohydrolase
   H2O + Phosphatidylglycerophosphate (12-methyl-tetradecanoyl, anteiso-C15) => Phosphatidylglycerol (12-methyl-tetradecanoyl, anteiso-C15) + phosphate  (cytosol)
   Genes: 561177.4.peg.225

61. anteisoheptadecanoyl-glycerol-3-phosphate O-acyltransferase
   fa12coa,Anteiso-C17:0 CoA Anteisoheptadecanoyl-CoA + Glycerol 3-phosphate => 1-anteisoheptadecanoyl-sn-glycerol 3-phosphate (14-methyl-hexadecanoyl, anteiso-C17) + CoA  (cytosol)
   Genes: 561177.4.peg.182 and 561177.4.peg.708

62. anteisoheptadecanoyl-1-acylglycerol-3-phosphate O-acyltransferase
   1-anteisoheptadecanoyl-sn-glycerol 3-phosphate (14-methyl-hexadecanoyl, anteiso-C17) + fa12coa,Anteiso-C17:0 CoA Anteisoheptadecanoyl-CoA => CoA + 1,2-dianteisoheptadecanoyl-sn-glycerol 3-phosphate (14-methyl-hexadecanoyl, anteiso-C17)  (cytosol)
   Genes: 561177.4.peg.582

63. anteisoheptadecanoyl-phosphatidate cytidylyltransferase
   CTP + H+ + 1,2-dianteisoheptadecanoyl-sn-glycerol 3-phosphate (14-methyl-hexadecanoyl, anteiso-C17) => CDP-1,2-dianteisoheptadecanoylglycerol (14-methyl-hexadecanoyl, anteiso-C17) + Diphosphate  (cytosol)
   Genes: 561177.4.peg.1378

64. anteisoheptadecanoyl-CDPdiacylglycerolsn-glycerol-3-phosphate 3-phosphatidyltransferase
   CDP-1,2-dianteisoheptadecanoylglycerol (14-methyl-hexadecanoyl, anteiso-C17) + Glycerol 3-phosphate => CMP + H+ + Phosphatidylglycerophosphate (14-methyl-hexadecanoyl, anteiso-C17)  (cytosol)
   Genes: 561177.4.peg.1007

65. anteisoheptadecanoyl-Phosphatidylglycerophosphate phosphohydrolase
   H2O + Phosphatidylglycerophosphate (14-methyl-hexadecanoyl, anteiso-C17) => Phosphatidylglycerol (14-methyl-hexadecanoyl, anteiso-C17) + phosphate  (cytosol)
   Genes: 561177.4.peg.225

66. isotetradecanoyl-glycerol-3-phosphate O-acyltransferase
   Glycerol 3-phosphate + H+ + fa1coa,Iso-C14:0 CoA Isotetradecanoyl-CoA => 1-isotetradecanoyl-sn-glycerol 3-phosphate (12-methyl-tridecanoyl, iso-C14) + CoA  (cytosol)
   Genes: 561177.4.peg.182 and 561177.4.peg.708

67. isotetradecanoyl-1-acylglycerol-3-phosphate O-acyltransferase
   1-isotetradecanoyl-sn-glycerol 3-phosphate (12-methyl-tridecanoyl, iso-C14) + fa1coa,Iso-C14:0 CoA Isotetradecanoyl-CoA => CoA + H+ + 1,2-diisotetradecanoyl-sn-glycerol 3-phosphate (12-methyl-tridecanoyl, iso-C14)  (cytosol)
   Genes: 561177.4.peg.582

68. isotetradecanoyl-phosphatidate cytidylyltransferase
   CTP + H+ + 1,2-diisotetradecanoyl-sn-glycerol 3-phosphate (12-methyl-tridecanoyl, iso-C14) => CDP-1,2-diisotetradecanoylglycerol (12-methyl-tridecanoyl, iso-C14) + Diphosphate  (cytosol)
   Genes: 561177.4.peg.1378

69. isotetradecanoyl-CDPdiacylglycerolsn-glycerol-3-phosphate 3-phosphatidyltransferase
   CDP-1,2-diisotetradecanoylglycerol (12-methyl-tridecanoyl, iso-C14) + Glycerol 3-phosphate => CMP + H+ + Phosphatidylglycerophosphate (12-methyltridecanoyl, iso-C14)  (cytosol)
   Genes: 561177.4.peg.1007

70. isotetradecanoyl-Phosphatidylglycerophosphate phosphohydrolase
   H2O + Phosphatidylglycerophosphate (12-methyltridecanoyl, iso-C14) => Phosphatidylglycerol (12-methyltridecanoyl, iso-C14) + phosphate  (cytosol)
   Genes: 561177.4.peg.225

71. isopentadecanoyl-glycerol-3-phosphate O-acyltransferase
   Glycerol 3-phosphate + H+ + fa3coa,Iso-C15:0 CoA Isopentadecanoyl-CoA => 1-isopentadecanoyl-sn-glycerol 3-phosphate (13-methyl-tetradecanoyl, iso-C15) + CoA  (cytosol)
   Genes: 561177.4.peg.182 and 561177.4.peg.708

72. isopentadecanoyl-1-acylglycerol-3-phosphate O-acyltransferase
   1-isopentadecanoyl-sn-glycerol 3-phosphate (13-methyl-tetradecanoyl, iso-C15) + fa3coa,Iso-C15:0 CoA Isopentadecanoyl-CoA => CoA + H+ + 1,2-diisopentadecanoyl-sn-glycerol 3-phosphate (13-methyl-tetradecanoyl, iso-C15)  (cytosol)
   Genes: 561177.4.peg.582

73. isopentadecanoyl-phosphatidate cytidylyltransferase
   CTP + H+ + 1,2-diisopentadecanoyl-sn-glycerol 3-phosphate (13-methyl-tetradecanoyl, iso-C15) => CDP-1,2-diisopentadecanoylglycerol (13-methyl-tetradecanoyl, iso-C15) + Diphosphate  (cytosol)
   Genes: 561177.4.peg.1378

74. isopentadecanoyl-CDPdiacylglycerolsn-glycerol-3-phosphate 3-phosphatidyltransferase
   CDP-1,2-diisopentadecanoylglycerol (13-methyl-tetradecanoyl, iso-C15) + Glycerol 3-phosphate => CMP + H+ + Phosphatidylglycerophosphate (13-methyltetradecanoyl, iso-C15)  (cytosol)
   Genes: 561177.4.peg.1007

75. isopentadecanoyl-Phosphatidylglycerophosphate phosphohydrolase
   H2O + Phosphatidylglycerophosphate (13-methyltetradecanoyl, iso-C15) => Phosphatidylglycerol (13-methyltetradecanoyl, iso-C15) + phosphate  (cytosol)
   Genes: 561177.4.peg.225

76. isohexadecanoyl-glycerol-3-phosphate O-acyltransferase
   Glycerol 3-phosphate + H+ + fa6coa,Iso-C16:0 CoA Isohexadecanoyl-CoA => 1-isohexadecanoyl-sn-glycerol 3-phosphate (14-methyl-pentadecanoyl, iso-C16) + CoA  (cytosol)
   Genes: 561177.4.peg.182 and 561177.4.peg.708

77. isohexadecanoyl-1-acylglycerol-3-phosphate O-acyltransferase
   1-isohexadecanoyl-sn-glycerol 3-phosphate (14-methyl-pentadecanoyl, iso-C16) + fa6coa,Iso-C16:0 CoA Isohexadecanoyl-CoA => CoA + H+ + 1,2-diisohexadecanoyl-sn-glycerol 3-phosphate (14-methyl-pentadecanoyl, iso-C16)  (cytosol)
   Genes: 561177.4.peg.582

78. isohexadecanoyl-phosphatidate cytidylyltransferase
   CTP + H+ + 1,2-diisohexadecanoyl-sn-glycerol 3-phosphate (14-methyl-pentadecanoyl, iso-C16) => CDP-1,2-diisohexadecanoylglycerol (14-methyl-pentadecanoyl, iso-C16) + Diphosphate  (cytosol)
   Genes: 561177.4.peg.1378

79. isohexadecanoyl-CDPdiacylglycerolsn-glycerol-3-phosphate 3-phosphatidyltransferase
   CDP-1,2-diisohexadecanoylglycerol (14-methyl-pentadecanoyl, iso-C16) + Glycerol 3-phosphate => CMP + H+ + Phosphatidylglycerophosphate (14-methylpentadecanoyl, iso-C16)  (cytosol)
   Genes: 561177.4.peg.1007

80. isohexadecanoyl-Phosphatidylglycerophosphate phosphohydrolase
   H2O + Phosphatidylglycerophosphate (14-methylpentadecanoyl, iso-C16) => Phosphatidylglycerol (14-methylpentadecanoyl, iso-C16) + phosphate  (cytosol)
   Genes: 561177.4.peg.225

81. isoheptadecanoyl-glycerol-3-phosphate O-acyltransferase
   Glycerol 3-phosphate + fa11coa, Iso-C17:0 CoA Isoheptadecanoyl-CoA => 1-isoheptadecanoyl-sn-glycerol 3-phosphate (15-methyl-hexadecanoyl, iso-C17) + CoA  (cytosol)
   Genes: 561177.4.peg.182 and 561177.4.peg.708

82. isoheptadecanoyl-1-acylglycerol-3-phosphate O-acyltransferase
   1-isoheptadecanoyl-sn-glycerol 3-phosphate (15-methyl-hexadecanoyl, iso-C17) + fa11coa, Iso-C17:0 CoA Isoheptadecanoyl-CoA => CoA + 1,2-diisoheptadecanoyl-sn-glycerol 3-phosphate (15-methyl-hexadecanoyl, iso-C17)  (cytosol)
   Genes: 561177.4.peg.582

83. isoheptadecanoyl-phosphatidate cytidylyltransferase
   CTP + H+ + 1,2-diisoheptadecanoyl-sn-glycerol 3-phosphate (15-methyl-hexadecanoyl, iso-C17) => CDP-1,2-diisoheptadecanoylglycerol (15-methyl-hexadecanoyl, iso-C17) + Diphosphate  (cytosol)
   Genes: 561177.4.peg.1378

84. isoheptadecanoyl-CDPdiacylglycerolsn-glycerol-3-phosphate 3-phosphatidyltransferase
   CDP-1,2-diisoheptadecanoylglycerol (15-methyl-hexadecanoyl, iso-C17) + Glycerol 3-phosphate => CMP + H+ + Phosphatidylglycerophosphate (15-methyl-hexadecanoyl, iso-C17)  (cytosol)
   Genes: 561177.4.peg.1007

85. isoheptadecanoyl-Phosphatidylglycerophosphate phosphohydrolase
   H2O + Phosphatidylglycerophosphate (15-methyl-hexadecanoyl, iso-C17) => Phosphatidylglycerol (15-methyl-hexadecanoyl, iso-C17) + phosphate  (cytosol)
   Genes: 561177.4.peg.225

86. glycerol-3-phosphate cytidylyltransferase, EC 2.7.7.39
   CTP + Glycerol 3-phosphate + H+ => CDPglycerol + Diphosphate  (cytosol)
   Genes: 561177.4.peg.1474

87. Glycerol-3-Phosphate Dehydrogenase (NAD), EC 1.1.1.8, 1.1.1.94
   Glycerol 3-phosphate + NAD+ <=> Dihydroxyacetone phosphate + H+ + NADH  (cytosol)
   Genes: 561177.4.peg.1671 or 561177.4.peg.707 or 561177.4.peg.828

88. glycerol-3-phosphate dehydrogenase (NADP), EC 1.1.1.94
   Glycerol 3-phosphate + NADP+ <=> Dihydroxyacetone phosphate + H+ + NADPH  (cytosol)
   Genes: 561177.4.peg.1671 or 561177.4.peg.707 or 561177.4.peg.828

89. 1-tetradecanoyl-sn-glycerol 3-phosphate O-acyltransferase (n-C14:0), EC 2.3.1.51
   1-tetradecanoyl-sn-glycerol 3-phosphate + Myristoyl-ACP (n-C14:0ACP) => acyl carrier protein + 1,2-ditetradecanoyl-sn-glycerol 3-phosphate  (cytosol)
   Genes: 561177.4.peg.582

90. Lysophospholipase L1 (2-acylglycerophosphotidate, n-C14:0)
   1-tetradecanoyl-sn-glycerol 3-phosphate + H2O => Glycerol 3-phosphate + H+ + tetradecanoate (n-C14:0)  (cytosol)
   Genes: 561177.4.peg.1508 or 561177.4.peg.524

91. Lysophospholipase L1 (2-acylglycerophosphoethanolamine, n-C12:0)
   1-Acyl-sn-glycero-3-phosphoethanolamine (n-C12:0) + H2O => laurate + sn-Glycero-3-phosphoethanolamine + H+  (cytosol)
   Genes: 561177.4.peg.1508 or 561177.4.peg.524

92. Glycerophosphodiester phosphodiesterase (Glycerophosphoethanolamine), EC 3.1.4.2, 3.1.4.46
   sn-Glycero-3-phosphoethanolamine + H2O => Ethanolamine + Glycerol 3-phosphate + H+  (cytosol)
   Genes: 561177.4.peg.1888

93. Lysophospholipase L1 (2-acylglycerophosphoethanolamine, n-C14:0)
   1-Acyl-sn-glycero-3-phosphoethanolamine (n-C14:0) + H2O => sn-Glycero-3-phosphoethanolamine + H+ + tetradecanoate (n-C14:0)  (cytosol)
   Genes: 561177.4.peg.1508 or 561177.4.peg.524

94. Lysophospholipase L1 (2-acylglycerophosphoethanolamine, n-C14:1)
   1-Acyl-sn-glycero-3-phosphoethanolamine (n-C14:1) + H2O => sn-Glycero-3-phosphoethanolamine + H+ + tetradecenoate (n-C14:1)  (cytosol)
   Genes: 561177.4.peg.1508 or 561177.4.peg.524

95. Lysophospholipase L1 (2-acylglycerophosphoethanolamine, n-C16:0)
   1-Acyl-sn-glycero-3-phosphoethanolamine (n-C16:0) + H2O => sn-Glycero-3-phosphoethanolamine + H+ + Hexadecanoate (n-C16:0)  (cytosol)
   Genes: 561177.4.peg.1508 or 561177.4.peg.524

96. Lysophospholipase L1 (2-acylglycerophosphoethanolamine, n-C16:1)
   1-Acyl-sn-glycero-3-phosphoethanolamine (n-C16:1) + H2O => sn-Glycero-3-phosphoethanolamine + H+ + Hexadecenoate (n-C16:1)  (cytosol)
   Genes: 561177.4.peg.1508 or 561177.4.peg.524

97. Lysophospholipase L1 (2-acylglycerophosphoethanolamine, n-C18:0)
   1-Acyl-sn-glycero-3-phosphoethanolamine (n-C18:0) + H2O => sn-Glycero-3-phosphoethanolamine + H+ + octadecanoate (n-C18:0)  (cytosol)
   Genes: 561177.4.peg.1508 or 561177.4.peg.524

98. Lysophospholipase L1 (2-acylglycerophosphoethanolamine, n-C18:1)
   1-Acyl-sn-glycero-3-phosphoethanolamine (n-C18:1) + H2O => sn-Glycero-3-phosphoethanolamine + H+ + octadecenoate (n-C18:1)  (cytosol)
   Genes: 561177.4.peg.1508 or 561177.4.peg.524

99. Lysophospholipase L1 (2-acylglycerophosphoglycerol, n-C12:0)
   1-Acyl-sn-glycero-3-phosphoglycerol (n-C12:0) + H2O => laurate + Glycerophosphoglycerol + H+  (cytosol)
   Genes: 561177.4.peg.1508 or 561177.4.peg.524

100. Glycerophosphodiester phosphodiesterase (Glycerophosphoglycerol), EC 3.1.4.46
   Glycerophosphoglycerol + H2O => Glycerol 3-phosphate + Glycerol + H+  (cytosol)
   Genes: 561177.4.peg.1888

101. Lysophospholipase L1 (2-acylglycerophosphoglycerol, n-C14:0)
   1-Acyl-sn-glycero-3-phosphoglycerol (n-C14:0) + H2O => Glycerophosphoglycerol + H+ + tetradecanoate (n-C14:0)  (cytosol)
   Genes: 561177.4.peg.1508 or 561177.4.peg.524

102. Lysophospholipase L1 (2-acylglycerophosphoglycerol, n-C14:1)
   1-Acyl-sn-glycero-3-phosphoglycerol (n-C14:1) + H2O => Glycerophosphoglycerol + H+ + tetradecenoate (n-C14:1)  (cytosol)
   Genes: 561177.4.peg.1508 or 561177.4.peg.524

103. Lysophospholipase L1 (2-acylglycerophosphoglycerol, n-C16:0)
   1-Acyl-sn-glycero-3-phosphoglycerol (n-C16:0) + H2O => Glycerophosphoglycerol + H+ + Hexadecanoate (n-C16:0)  (cytosol)
   Genes: 561177.4.peg.1508 or 561177.4.peg.524

104. Lysophospholipase L1 (2-acylglycerophosphoglycerol, n-C16:1)
   1-Acyl-sn-glycero-3-phosphoglycerol (n-C16:1) + H2O => Glycerophosphoglycerol + H+ + Hexadecenoate (n-C16:1)  (cytosol)
   Genes: 561177.4.peg.1508 or 561177.4.peg.524

105. Lysophospholipase L1 (2-acylglycerophosphoglycerol, n-C18:0)
   1-Acyl-sn-glycero-3-phosphoglycerol (n-C18:0) + H2O => Glycerophosphoglycerol + H+ + octadecanoate (n-C18:0)  (cytosol)
   Genes: 561177.4.peg.1508 or 561177.4.peg.524

106. Lysophospholipase L1 (2-acylglycerophosphoglycerol, n-C18:1)
   1-Acyl-sn-glycero-3-phosphoglycerol (n-C18:1) + H2O => Glycerophosphoglycerol + H+ + octadecenoate (n-C18:1)  (cytosol)
   Genes: 561177.4.peg.1508 or 561177.4.peg.524

107. Lysophospholipase L2 (2-acylglycerophosphotidate, n-C12:0), EC 3.1.1.5
   2-dodecanoyl-sn-glycerol 3-phosphate + H2O => laurate + Glycerol 3-phosphate + 2 H+  (cytosol)
   Genes: 561177.4.peg.1508 or 561177.4.peg.524

108. Lysophospholipase L2 (2-acylglycerophosphotidate, n-C14:0), EC 3.1.1.5
   2-tetradecanoyl-sn-glycerol 3-phosphate + H2O => Glycerol 3-phosphate + 2 H+ + tetradecanoate (n-C14:0)  (cytosol)
   Genes: 561177.4.peg.1508 or 561177.4.peg.524

109. Lysophospholipase L2 (2-acylglycerophosphotidate, n-C14:1), EC 3.1.1.5
   2-tetradec-7-enoyl-sn-glycerol 3-phosphate + H2O => Glycerol 3-phosphate + 2 H+ + tetradecenoate (n-C14:1)  (cytosol)
   Genes: 561177.4.peg.1508 or 561177.4.peg.524

110. Lysophospholipase L2 (2-acylglycerophosphotidate, n-C16:0), EC 3.1.1.5
   2-hexadecanoyl-sn-glycerol 3-phosphate + H2O => Glycerol 3-phosphate + 2 H+ + Hexadecanoate (n-C16:0)  (cytosol)
   Genes: 561177.4.peg.1508 or 561177.4.peg.524

111. Lysophospholipase L2 (2-acylglycerophosphotidate, n-C16:1)
   2-hexadec-9-enoyl-sn-glycerol 3-phosphate + H2O => Glycerol 3-phosphate + 2 H+ + Hexadecenoate (n-C16:1)  (cytosol)
   Genes: 561177.4.peg.1508 or 561177.4.peg.524

112. Lysophospholipase L2 (2-acylglycerophosphotidate, n-C18:0), EC 3.1.1.5
   2-octadecanoyl-sn-glycerol 3-phosphate + H2O => Glycerol 3-phosphate + 2 H+ + octadecanoate (n-C18:0)  (cytosol)
   Genes: 561177.4.peg.1508 or 561177.4.peg.524

113. Lysophospholipase L2 (2-acylglycerophosphotidate, n-C18:1)
   2-octadec-11-enoyl-sn-glycerol 3-phosphate + H2O => Glycerol 3-phosphate + 2 H+ + octadecenoate (n-C18:1)  (cytosol)
   Genes: 561177.4.peg.1508 or 561177.4.peg.524

114. Lysophospholipase L2 (2-acylglycerophosphoethanolamine, n-C12:0)
   2-Acyl-sn-glycero-3-phosphoethanolamine (n-C12:0) + H2O => laurate + sn-Glycero-3-phosphoethanolamine + H+  (cytosol)
   Genes: 561177.4.peg.1508 or 561177.4.peg.524

115. Lysophospholipase L2 (2-acylglycerophosphoethanolamine, n-C14:0)
   2-Acyl-sn-glycero-3-phosphoethanolamine (n-C14:0) + H2O => sn-Glycero-3-phosphoethanolamine + H+ + tetradecanoate (n-C14:0)  (cytosol)
   Genes: 561177.4.peg.1508 or 561177.4.peg.524

116. Lysophospholipase L2 (2-acylglycerophosphoethanolamine, n-C14:1)
   2-Acyl-sn-glycero-3-phosphoethanolamine (n-C14:1) + H2O => sn-Glycero-3-phosphoethanolamine + H+ + tetradecenoate (n-C14:1)  (cytosol)
   Genes: 561177.4.peg.1508 or 561177.4.peg.524

117. Lysophospholipase L2 (2-acylglycerophosphoethanolamine, n-C16:0), EC 3.1.1.5
   2-Acyl-sn-glycero-3-phosphoethanolamine (n-C16:0) + H2O => sn-Glycero-3-phosphoethanolamine + H+ + Hexadecanoate (n-C16:0)  (cytosol)
   Genes: 561177.4.peg.1508 or 561177.4.peg.524

118. Lysophospholipase L2 (2-acylglycerophosphoethanolamine, n-C16:1)
   2-Acyl-sn-glycero-3-phosphoethanolamine (n-C16:1) + H2O => sn-Glycero-3-phosphoethanolamine + H+ + Hexadecenoate (n-C16:1)  (cytosol)
   Genes: 561177.4.peg.1508 or 561177.4.peg.524

119. Lysophospholipase L2 (2-acylglycerophosphoethanolamine, n-C18:0), EC 3.1.1.5
   2-Acyl-sn-glycero-3-phosphoethanolamine (n-C18:0) + H2O => sn-Glycero-3-phosphoethanolamine + H+ + octadecanoate (n-C18:0)  (cytosol)
   Genes: 561177.4.peg.1508 or 561177.4.peg.524

120. Lysophospholipase L2 (2-acylglycerophosphoethanolamine, n-C18:1)
   2-Acyl-sn-glycero-3-phosphoethanolamine (n-C18:1) + H2O => sn-Glycero-3-phosphoethanolamine + H+ + octadecenoate (n-C18:1)  (cytosol)
   Genes: 561177.4.peg.1508 or 561177.4.peg.524

121. Lysophospholipase L2 (2-acylglycerophosphoglycerol, n-C12:0)
   2-Acyl-sn-glycero-3-phosphoglycerol (n-C12:0) + H2O => laurate + Glycerophosphoglycerol + H+  (cytosol)
   Genes: 561177.4.peg.1508 or 561177.4.peg.524

122. Lysophospholipase L2 (2-acylglycerophosphoglycerol, n-C14:0)
   2-Acyl-sn-glycero-3-phosphoglycerol (n-C14:0) + H2O => Glycerophosphoglycerol + H+ + tetradecanoate (n-C14:0)  (cytosol)
   Genes: 561177.4.peg.1508 or 561177.4.peg.524

123. Lysophospholipase L2 (2-acylglycerophosphoglycerol, n-C14:1)
   2-Acyl-sn-glycero-3-phosphoglycerol (n-C14:1) + H2O => Glycerophosphoglycerol + H+ + tetradecenoate (n-C14:1)  (cytosol)
   Genes: 561177.4.peg.1508 or 561177.4.peg.524

124. Lysophospholipase L2 (2-acylglycerophosphoglycerol, n-C16:0)
   2-Acyl-sn-glycero-3-phosphoglycerol (n-C16:0) + H2O => Glycerophosphoglycerol + H+ + Hexadecanoate (n-C16:0)  (cytosol)
   Genes: 561177.4.peg.1508 or 561177.4.peg.524

125. Lysophospholipase L2 (2-acylglycerophosphoglycerol, n-C16:1)
   2-Acyl-sn-glycero-3-phosphoglycerol (n-C16:1) + H2O => Glycerophosphoglycerol + H+ + Hexadecenoate (n-C16:1)  (cytosol)
   Genes: 561177.4.peg.1508 or 561177.4.peg.524

126. Lysophospholipase L2 (2-acylglycerophosphoglycerol, n-C18:0)
   2-Acyl-sn-glycero-3-phosphoglycerol (n-C18:0) + H2O => Glycerophosphoglycerol + H+ + octadecanoate (n-C18:0)  (cytosol)
   Genes: 561177.4.peg.1508 or 561177.4.peg.524

127. Lysophospholipase L2 (2-acylglycerophosphoglycerol, n-C18:1)
   2-Acyl-sn-glycero-3-phosphoglycerol (n-C18:1) + H2O => Glycerophosphoglycerol + H+ + octadecenoate (n-C18:1)  (cytosol)
   Genes: 561177.4.peg.1508 or 561177.4.peg.524